Protein export - Streptococcus suis YB51 (serotype 3)
KEGG pathway ssuy03060
Organism: Streptococcus suis YB51 (serotype 3) (Prokaryotes > Bacteria > Bacilli > Streptococcus)
Projected from a reference pathway through KEGG orthologs, so not all of it need apply to this organism.
Class: Genetic Information Processing > Folding, sorting and degradation

[Genes]
- YB51_0480: Preprotein translocase secY subunit [K03076]
- YB51_9005: Preprotein translocase subunit SecE [K03073]
- YB51_2930: Preprotein translocase subunit SecG [K03075]
- YB51_6055: Preprotein translocase subunit YajC [K03210]
- YB51_8915: Preprotein translocase subunit YajC [K03210]
- YB51_7690: Inner membrane protein translocase component YidC, OxaA protein [K03217]
- YB51_9275: Inner membrane protein translocase component YidC, short form OxaI-like protein [K03217]
- YB51_8150: Protein export cytoplasm protein SecA ATPase RNA helicase [K03070; EC 7.4.2.8]
- YB51_4930: Signal recognition particle, subunit Ffh SRP54 [K03106; EC 3.6.5.4]
- YB51_5940: Signal recognition particle receptor protein FtsY (alpha subunit) [K03110]
- YB51_1080: Signal peptidase I [K03100; EC 3.4.21.89]
- YB51_2440: Signal peptidase I [K03100; EC 3.4.21.89]
- YB51_2580: Signal peptidase I [K03100; EC 3.4.21.89]
- YB51_6295: Signal peptidase I [K03100; EC 3.4.21.89]
- YB51_4545: Lipoprotein signal peptidase [K03101; EC 3.4.23.36]
